Vitamin B6 metabolism in Streptococcus pneumoniae 357
Subsystem of AGORA2 Streptococcus pneumoniae 357, a genome-scale metabolic model of Streptococcus pneumoniae 357, version 2.01. It holds 4 reactions and 4 genes.

reaction | equation | compartment | EC | gene rule | PMID
4HTHRS: 4-Hydroxy-L-threonine synthase | H2O + O-Phospho-4-hydroxy-L-threonine => 4-Hydroxy-L-threonine + phosphate | cytosol | 4.2.3.1 | C944_RS17025 | -
E4PD: Erythrose 4-phosphate dehydrogenase | D-Erythrose 4-phosphate + H2O + NAD+ <=> 4-Phospho-D-erythronate + 2 H+ + NADH | cytosol | 1.2.1.72 | 1238422.3.2218.peg | -
PLPS: Pyridoxine biosynthesis glutamine amidotransferase | Glyceraldehyde 3-phosphate + L-glutamine + D-ribulose 5-phosphate(2-) => L-glutamate + 3 H2O + H+ + phosphate + Pyridoxal 5-phosphate | cytosol | 2.4.2.- | C944_RS20180 | -
PYDXK: Pyridoxal Kinase | ATP + Pyridoxal => ADP + H+ + Pyridoxal 5-phosphate | cytosol | 2.7.1.35 | 1238422.3.2296_12.peg | -

Genes: C944_RS17025, 1238422.3.2218.peg, C944_RS20180, 1238422.3.2296_12.peg